AGORA2 Escherichia coli KTE3: Transport, periplasmatic (part 6 of 6)
Organism: Escherichia coli KTE3
1136 reactions.

reaction | equation | compartment | EC | gene rule | PMID
SCH_57871tex: SCH 57871 diffusion extracellular to periplasm | SCH 57871 [extracellular space] <-> SCH 57871 [periplasm] | several | - | - | -
SELNItex: selenite diffusion extracellular to periplasm | selenite [extracellular space] <-> selenite [periplasm] | several | - | - | -
SELtex: selenate diffusion extracellular to periplasm | selenate [extracellular space] <-> selenate [periplasm] | several | - | - | -
SER_Dtex: D-serine diffusion extracellular to periplasm | D-serine [extracellular space] <-> D-serine [periplasm] | several | - | - | -
DSERt2rpp: d_Serine transport via proton symport, periplasmatic | proton [periplasm] + D-serine [periplasm] <-> proton [cytosol] + D-serine [cytosol] | several | - | - | -
SER_Ltex: L-serine diffusion extracellular to periplasm | L-serine [extracellular space] <-> L-serine [periplasm] | several | - | - | -
r2471pp: Major Facilitator (Mfs) Tcdb:2.A.18.8.1, periplasmatic | proton [periplasm] + L-serine [periplasm] -> proton [cytosol] + L-serine [cytosol] | several | - | - | -
r2526pp: Major Facilitator (Mfs) Tcdb:2.A.1.44.1, periplasmatic | L-serine [periplasm] <-> L-serine [cytosol] | several | - | - | -
SFND_1689_GLCtex: Nw 1689 Acyl Glucuronide diffusion extracellular to periplasm | Nw 1689 Acyl Glucuronide [extracellular space] <-> Nw 1689 Acyl Glucuronide [periplasm] | several | - | - | -
SFND_1689_GLCt2pp: Glucuronate transport in via proton symport Nw 1689 Acyl Glucuronide, periplasmatic | proton [periplasm] + Nw 1689 Acyl Glucuronide [periplasm] -> proton [cytosol] + Nw 1689 Acyl Glucuronide [cytosol] | several | - | - | -
SFND_1689tepp: beta-glucuronidase reaction product export Nw 1689 (N-Dealkylated Safinamide), periplasmatic | Nw 1689 (N-Dealkylated Safinamide) [cytosol] -> Nw 1689 (N-Dealkylated Safinamide) [periplasm] | several | - | - | -
SFND_1689tex: Nw 1689 (N-Dealkylated Safinamide) diffusion extracellular to periplasm | Nw 1689 (N-Dealkylated Safinamide) [extracellular space] <-> Nw 1689 (N-Dealkylated Safinamide) [periplasm] | several | - | - | -
SFTZ_GLCtex: Sulfathiazole Glucuronide diffusion extracellular to periplasm | Sulfathiazole Glucuronide [extracellular space] <-> Sulfathiazole Glucuronide [periplasm] | several | - | - | -
SFTZ_GLCt2pp: Glucuronate transport in via proton symport Sulfathiazole Glucuronide, periplasmatic | proton [periplasm] + Sulfathiazole Glucuronide [periplasm] -> proton [cytosol] + Sulfathiazole Glucuronide [cytosol] | several | - | - | -
SFTZtepp: beta-glucuronidase reaction product export Sulfathiazole, periplasmatic | Sulfathiazole [cytosol] -> Sulfathiazole [periplasm] | several | - | - | -
SFTZtex: Sulfathiazole diffusion extracellular to periplasm | Sulfathiazole [extracellular space] <-> Sulfathiazole [periplasm] | several | - | - | -
SHEMEtex: Siroheme diffusion extracellular to periplasm | Siroheme [extracellular space] <-> Siroheme [periplasm] | several | - | - | -
SHEMEabcpp: Siroheme transport via ABC system, periplasmatic | ATP [cytosol] + Water [cytosol] + Siroheme [periplasm] -> ADP [cytosol] + proton [cytosol] + hydrogenphosphate [cytosol] + Siroheme [cytosol] | several | - | - | -
SIMVGLUCtex: simvastatin-acyl-glucuronide diffusion extracellular to periplasm | simvastatin-acyl-glucuronide [extracellular space] <-> simvastatin-acyl-glucuronide [periplasm] | several | - | - | -
SIMVGLUCt2pp: Glucuronate transport in via proton symport simvastatin-acyl-glucuronide, periplasmatic | proton [periplasm] + simvastatin-acyl-glucuronide [periplasm] -> proton [cytosol] + simvastatin-acyl-glucuronide [cytosol] | several | - | - | -
SMAP_GLCtex: 2-Sulfamoylacetylphenol Glucuronide diffusion extracellular to periplasm | 2-Sulfamoylacetylphenol Glucuronide [extracellular space] <-> 2-Sulfamoylacetylphenol Glucuronide [periplasm] | several | - | - | -
SMAP_GLCt2pp: Glucuronate transport in via proton symport 2-Sulfamoylacetylphenol Glucuronide, periplasmatic | proton [periplasm] + 2-Sulfamoylacetylphenol Glucuronide [periplasm] -> proton [cytosol] + 2-Sulfamoylacetylphenol Glucuronide [cytosol] | several | - | - | -
SMAPtepp: beta-glucuronidase reaction product export 2-Sulfamoylacetylphenol, periplasmatic | 2-Sulfamoylacetylphenol [cytosol] -> 2-Sulfamoylacetylphenol [periplasm] | several | - | - | -
SMAPtex: 2-Sulfamoylacetylphenol diffusion extracellular to periplasm | 2-Sulfamoylacetylphenol [extracellular space] <-> 2-Sulfamoylacetylphenol [periplasm] | several | - | - | -
SMVACIDtepp: beta-glucuronidase reaction product export simvastatin dihydroxy acid form, periplasmatic | simvastatin dihydroxy acid form [cytosol] -> simvastatin dihydroxy acid form [periplasm] | several | - | - | -
SMVACIDtex: simvastatin dihydroxy acid form diffusion extracellular to periplasm | simvastatin dihydroxy acid form [extracellular space] <-> simvastatin dihydroxy acid form [periplasm] | several | - | - | -
SN38Gtex: SN38 glucuronide diffusion extracellular to periplasm | SN38 glucuronide [extracellular space] <-> SN38 glucuronide [periplasm] | several | - | - | -
SN38Gt2pp: Glucuronate transport in via proton symport SN38 glucuronide, periplasmatic | proton [periplasm] + SN38 glucuronide [periplasm] -> proton [cytosol] + SN38 glucuronide [cytosol] | several | - | - | -
SN38tepp: beta-glucuronidase reaction product export SN-38 (active metabolite of irinotecan), periplasmatic | SN-38 [cytosol] -> SN-38 [periplasm] | several | - | - | -
SN38tex: SN-38 diffusion extracellular to periplasm | SN-38 [extracellular space] <-> SN-38 [periplasm] | several | - | - | -
SO4tex: sulfate diffusion extracellular to periplasm | sulfate [extracellular space] <-> sulfate [periplasm] | several | - | - | -
SO4t2pp: sulfate transport in via proton symport, periplasmatic | proton [periplasm] + sulfate [periplasm] <-> proton [cytosol] + sulfate [cytosol] | several | - | - | -
SULabcpp: sulfate transport via ABC system, periplasmatic | ATP [cytosol] + Water [cytosol] + sulfate [periplasm] -> ADP [cytosol] + proton [cytosol] + hydrogenphosphate [cytosol] + sulfate [cytosol] | several | 3.6.3.25 | - | -
SPMDtex: Spermidine diffusion extracellular to periplasm | Spermidine [extracellular space] <-> Spermidine [periplasm] | several | - | - | -
SPMDabcpp: spermidine transport via ABC system, periplasmatic | ATP [cytosol] + Water [cytosol] + Spermidine [periplasm] -> ADP [cytosol] + proton [cytosol] + hydrogenphosphate [cytosol] + Spermidine [cytosol] | several | 3.6.3.31 | - | -
SPZ_GLCtex: Sulfinpyrazone Glucuronide diffusion extracellular to periplasm | Sulfinpyrazone Glucuronide [extracellular space] <-> Sulfinpyrazone Glucuronide [periplasm] | several | - | - | -
SPZ_GLCt2pp: Glucuronate transport in via proton symport Sulfinpyrazone Glucuronide, periplasmatic | proton [periplasm] + Sulfinpyrazone Glucuronide [periplasm] -> proton [cytosol] + Sulfinpyrazone Glucuronide [cytosol] | several | - | - | -
SPZ_SFN_GLCtex: Sulfinpyrazone Sulfone Glucuronide diffusion extracellular to periplasm | Sulfinpyrazone Sulfone Glucuronide [extracellular space] <-> Sulfinpyrazone Sulfone Glucuronide [periplasm] | several | - | - | -
SPZ_SFN_GLCt2pp: Glucuronate transport in via proton symport Sulfinpyrazone Sulfone Glucuronide, periplasmatic | proton [periplasm] + Sulfinpyrazone Sulfone Glucuronide [periplasm] -> proton [cytosol] + Sulfinpyrazone Sulfone Glucuronide [cytosol] | several | - | - | -
SPZ_SFNtepp: beta-glucuronidase reaction product export Sulfinpyrazone Sulfone, periplasmatic | Sulfinpyrazone Sulfone [cytosol] -> Sulfinpyrazone Sulfone [periplasm] | several | - | - | -
SPZ_SFNtex: Sulfinpyrazone Sulfone diffusion extracellular to periplasm | Sulfinpyrazone Sulfone [extracellular space] <-> Sulfinpyrazone Sulfone [periplasm] | several | - | - | -
SPZtepp: beta-glucuronidase reaction product export Sulfinpyrazone, periplasmatic | Sulfinpyrazone [cytosol] -> Sulfinpyrazone [periplasm] | several | - | - | -
SPZtex: Sulfinpyrazone diffusion extracellular to periplasm | Sulfinpyrazone [extracellular space] <-> Sulfinpyrazone [periplasm] | several | - | - | -
STG_M3tex: Sitagliptin M3 (Ether Glucuronide Conjugate Of A Hydroxylated Derivative) diffusion extracellular to periplasm | Sitagliptin M3 (Ether Glucuronide Conjugate Of A Hydroxylated Derivative) [extracellular space] <-> Sitagliptin M3 (Ether Glucuronide Conjugate Of A Hydroxylated Derivative) [periplasm] | several | - | - | -
STG_M3t2pp: Glucuronate transport in via proton symport Sitagliptin M3 (Ether Glucuronide Conjugate Of A Hydroxylated Derivative), periplasm... <Preview truncated at 128 characters> | proton [periplasm] + Sitagliptin M3 (Ether Glucuronide Conjugate Of A Hydroxylated Derivative) [periplasm] -> proton [cytosol] + Sitagliptin M3 (Ether Glucuronide Conjugate Of A Hydroxylated Derivative) [cytosol] | several | - | - | -
STG_M4tex: Sitagliptin M4 (N-Carbomyl Glucuronide Conjugate) diffusion extracellular to periplasm | Sitagliptin M4 (N-Carbomyl Glucuronide Conjugate) [extracellular space] <-> Sitagliptin M4 (N-Carbomyl Glucuronide Conjugate) [periplasm] | several | - | - | -
STG_M4t2pp: Glucuronate transport in via proton symport Sitagliptin M4 (N-Carbomyl Glucuronide Conjugate), periplasmatic | proton [periplasm] + Sitagliptin M4 (N-Carbomyl Glucuronide Conjugate) [periplasm] -> proton [cytosol] + Sitagliptin M4 (N-Carbomyl Glucuronide Conjugate) [cytosol] | several | - | - | -
STGtepp: beta-glucuronidase reaction product export Sitagliptin, periplasmatic | Sitagliptin [cytosol] -> Sitagliptin [periplasm] | several | - | - | -
STGtex: Sitagliptin diffusion extracellular to periplasm | Sitagliptin [extracellular space] <-> Sitagliptin [periplasm] | several | - | - | -
STYStex: Stachyose diffusion extracellular to periplasm | Stachyose [extracellular space] <-> Stachyose [periplasm] | several | - | - | -
STYSabcpp: stachyose transport via ABC system (import), periplasmatic | ATP [cytosol] + Water [cytosol] + Stachyose [periplasm] -> ADP [cytosol] + proton [cytosol] + hydrogenphosphate [cytosol] + Stachyose [cytosol] | several | - | - | -
SUCRtex: Sucrose diffusion extracellular to periplasm | Sucrose [extracellular space] <-> Sucrose [periplasm] | several | - | - | -
SUCptspp: sucrose transport via PEP:Pyr PTS, periplasmatic | Phosphoenolpyruvate [cytosol] + Sucrose [periplasm] -> Pyruvate [cytosol] + Sucrose 6-phosphate [cytosol] | several | - | - | -
SULFACtex: sulfoacetate diffusion extracellular to periplasm | sulfoacetate [extracellular space] <-> sulfoacetate [periplasm] | several | - | - | -
SULFACabcpp: sulfoacetate transport via ABC system, periplasmatic | ATP [cytosol] + Water [cytosol] + sulfoacetate [periplasm] -> ADP [cytosol] + proton [cytosol] + hydrogenphosphate [cytosol] + sulfoacetate [cytosol] | several | - | - | -
S_4OH_WARF_GLCtex: S-4-Hydroxywarfarin Glucuronate diffusion extracellular to periplasm | S-4-Hydroxywarfarin Glucuronate [extracellular space] <-> S-4-Hydroxywarfarin Glucuronate [periplasm] | several | - | - | -
S_4OH_WARF_GLCt2pp: Glucuronate transport in via proton symport S-4-Hydroxywarfarin Glucuronate, periplasmatic | S-4-Hydroxywarfarin Glucuronate [periplasm] + proton [periplasm] -> S-4-Hydroxywarfarin Glucuronate [cytosol] + proton [cytosol] | several | - | - | -
S_4OH_WARFtepp: beta-glucuronidase reaction product export S-4-Hydroxywarfarin, periplasmatic | S-4-Hydroxywarfarin [cytosol] -> S-4-Hydroxywarfarin [periplasm] | several | - | - | -
S_4OH_WARFtex: S-4-Hydroxywarfarin diffusion extracellular to periplasm | S-4-Hydroxywarfarin [extracellular space] <-> S-4-Hydroxywarfarin [periplasm] | several | - | - | -
S_6OH_WARF_GLCtex: S-6-Hydroxywarfarin Glucuronate diffusion extracellular to periplasm | S-6-Hydroxywarfarin Glucuronate [extracellular space] <-> S-6-Hydroxywarfarin Glucuronate [periplasm] | several | - | - | -
S_6OH_WARF_GLCt2pp: Glucuronate transport in via proton symport S-6-Hydroxywarfarin Glucuronate, periplasmatic | S-6-Hydroxywarfarin Glucuronate [periplasm] + proton [periplasm] -> S-6-Hydroxywarfarin Glucuronate [cytosol] + proton [cytosol] | several | - | - | -
S_6OH_WARFtepp: beta-glucuronidase reaction product export S-6-Hydroxywarfarin, periplasmatic | S-6-Hydroxywarfarin [cytosol] -> S-6-Hydroxywarfarin [periplasm] | several | - | - | -
S_6OH_WARFtex: S-6-Hydroxywarfarin diffusion extracellular to periplasm | S-6-Hydroxywarfarin [extracellular space] <-> S-6-Hydroxywarfarin [periplasm] | several | - | - | -
TAGURtex: D-Tagaturonate diffusion extracellular to periplasm | D-Tagaturonate [extracellular space] <-> D-Tagaturonate [periplasm] | several | - | - | -
TAGURabcpp: D-Tagaturonate transport via ABC system, periplasmatic | ATP [cytosol] + Water [cytosol] + D-Tagaturonate [periplasm] -> ADP [cytosol] + proton [cytosol] + hydrogenphosphate [cytosol] + D-Tagaturonate [cytosol] | several | - | - | -
TATtex: N-(2-Methyl-3-Chlorophenyl)-Anthranilic Acid diffusion extracellular to periplasm | N-(2-Methyl-3-Chlorophenyl)-Anthranilic Acid [extracellular space] <-> N-(2-Methyl-3-Chlorophenyl)-Anthranilic Acid [periplasm] | several | - | - | -
TATt2pp: Glucuronate transport in via proton symport N-(2-Methyl-3-Chlorophenyl)-Anthranilic Acid, periplasmatic | proton [periplasm] + N-(2-Methyl-3-Chlorophenyl)-Anthranilic Acid [periplasm] -> proton [cytosol] + N-(2-Methyl-3-Chlorophenyl)-Anthranilic Acid [cytosol] | several | - | - | -
TAURtex: Taurine diffusion extracellular to periplasm | Taurine [extracellular space] <-> Taurine [periplasm] | several | - | - | -
TAURabcpp: taurine transport via ABC system, periplasmatic | ATP [cytosol] + Water [cytosol] + Taurine [periplasm] -> ADP [cytosol] + proton [cytosol] + hydrogenphosphate [cytosol] + Taurine [cytosol] | several | 3.6.3.36 | - | -
TCHOLAtex: Taurocholate diffusion extracellular to periplasm | taurocholate [extracellular space] <-> taurocholate [periplasm] | several | - | - | -
TDCHOLAtex: taurochenodeoxycholate diffusion extracellular to periplasm | taurochenodeoxycholate [extracellular space] <-> taurochenodeoxycholate [periplasm] | several | - | - | -
TDECHOLAtex: Taurodeoxycholic acid diffusion extracellular to periplasm | Taurodeoxycholic acid [extracellular space] <-> Taurodeoxycholic acid [periplasm] | several | - | - | -
TGZ_GLCtex: Troglitazone Glucuronide diffusion extracellular to periplasm | Troglitazone Glucuronide [extracellular space] <-> Troglitazone Glucuronide [periplasm] | several | - | - | -
TGZ_GLCt2pp: Glucuronate transport in via proton symport Troglitazone Glucuronide, periplasmatic | proton [periplasm] + Troglitazone Glucuronide [periplasm] -> proton [cytosol] + Troglitazone Glucuronide [cytosol] | several | - | - | -
TGZtepp: beta-glucuronidase reaction product export Troglitazone, periplasmatic | Troglitazone [cytosol] -> Troglitazone [periplasm] | several | - | - | -
TGZtex: Troglitazone diffusion extracellular to periplasm | Troglitazone [extracellular space] <-> Troglitazone [periplasm] | several | - | - | -
THFtepp: Tetrahydrofolate secretion, periplasmatic | 5,6,7,8-Tetrahydrofolate [cytosol] -> 5,6,7,8-Tetrahydrofolate [periplasm] | several | - | - | -
THFtex: 5,6,7,8-Tetrahydrofolate diffusion extracellular to periplasm | 5,6,7,8-Tetrahydrofolate [extracellular space] <-> 5,6,7,8-Tetrahydrofolate [periplasm] | several | - | - | -
THMtex: Thiamin diffusion extracellular to periplasm | Thiamin [extracellular space] <-> Thiamin [periplasm] | several | - | - | -
THMabcpp: thiamine transport via ABC system, periplasmatic | ATP [cytosol] + Water [cytosol] + Thiamin [periplasm] -> ADP [cytosol] + proton [cytosol] + hydrogenphosphate [cytosol] + Thiamin [cytosol] | several | - | - | -
THMt3pp: Thiamine Transport in via Proton Antiport, periplasmatic | proton [cytosol] + Thiamin [periplasm] <-> proton [periplasm] + Thiamin [cytosol] | several | - | - | -
THR_Ltex: L-threonine diffusion extracellular to periplasm | L-threonine [extracellular space] <-> L-threonine [periplasm] | several | - | - | -
THRt2rpp: L-threonine reversible transport via proton symport, periplasmatic | proton [periplasm] + L-threonine [periplasm] <-> proton [cytosol] + L-threonine [cytosol] | several | - | - | -
THSACMPtepp: beta-glucuronidase reaction product export thiomethyl-sulphoxide-conjugate-acetaminophen, periplasmatic | thiomethyl-sulphoxide-conjugate-acetaminophen [cytosol] -> thiomethyl-sulphoxide-conjugate-acetaminophen [periplasm] | several | - | - | -
THSACMPtex: thiomethyl-sulphoxide-conjugate-acetaminophen diffusion extracellular to periplasm | thiomethyl-sulphoxide-conjugate-acetaminophen [extracellular space] <-> thiomethyl-sulphoxide-conjugate-acetaminophen [periplasm] | several | - | - | -
THYMDtex: Thymidine diffusion extracellular to periplasm | Thymidine [extracellular space] <-> Thymidine [periplasm] | several | - | - | -
THMDt2rpp: Thymidine Transport in via Proton Symport Reversible, periplasmatic | proton [periplasm] + Thymidine [periplasm] <-> proton [cytosol] + Thymidine [cytosol] | several | - | - | -
TLF_A_1Atepp: beta-glucuronidase reaction product export Tolfenamic Acid 1A, periplasmatic | Tolfenamic Acid 1A [cytosol] -> Tolfenamic Acid 1A [periplasm] | several | - | - | -
TLF_A_1Atex: Tolfenamic Acid 1A diffusion extracellular to periplasm | Tolfenamic Acid 1A [extracellular space] <-> Tolfenamic Acid 1A [periplasm] | several | - | - | -
TLF_A_1Btepp: beta-glucuronidase reaction product export Tolfenamic Acid 1B, periplasmatic | Tolfenamic Acid 1B [cytosol] -> Tolfenamic Acid 1B [periplasm] | several | - | - | -
TLF_A_1Btex: Tolfenamic Acid 1B diffusion extracellular to periplasm | Tolfenamic Acid 1B [extracellular space] <-> Tolfenamic Acid 1B [periplasm] | several | - | - | -
TLF_A_1Xtepp: beta-glucuronidase reaction product export Tolfenamic Acid 1X, periplasmatic | Tolfenamic Acid 1X [cytosol] -> Tolfenamic Acid 1X [periplasm] | several | - | - | -
TLF_A_1Xtex: Tolfenamic Acid 1X diffusion extracellular to periplasm | Tolfenamic Acid 1X [extracellular space] <-> Tolfenamic Acid 1X [periplasm] | several | - | - | -
TLF_A_2Atepp: beta-glucuronidase reaction product export Tolfenamic Acid 2A, periplasmatic | Tolfenamic Acid 2A [cytosol] -> Tolfenamic Acid 2A [periplasm] | several | - | - | -
TLF_A_2Atex: Tolfenamic Acid 2A diffusion extracellular to periplasm | Tolfenamic Acid 2A [extracellular space] <-> Tolfenamic Acid 2A [periplasm] | several | - | - | -
TLF_A_2tepp: beta-glucuronidase reaction product export Tolfenamic Acid 2, periplasmatic | Tolfenamic Acid 2 [cytosol] -> Tolfenamic Acid 2 [periplasm] | several | - | - | -
TLF_A_2tex: Tolfenamic Acid 2 diffusion extracellular to periplasm | Tolfenamic Acid 2 [extracellular space] <-> Tolfenamic Acid 2 [periplasm] | several | - | - | -
TLF_A_3tepp: beta-glucuronidase reaction product export Tolfenamic Acid 3, periplasmatic | Tolfenamic Acid 3 [cytosol] -> Tolfenamic Acid 3 [periplasm] | several | - | - | -
TLF_A_3tex: Tolfenamic Acid 3 diffusion extracellular to periplasm | Tolfenamic Acid 3 [extracellular space] <-> Tolfenamic Acid 3 [periplasm] | several | - | - | -
TLF_A_4tepp: beta-glucuronidase reaction product export Tolfenamic Acid 4, periplasmatic | Tolfenamic Acid 4 [cytosol] -> Tolfenamic Acid 4 [periplasm] | several | - | - | -
TLF_A_4tex: Tolfenamic Acid 4 diffusion extracellular to periplasm | Tolfenamic Acid 4 [extracellular space] <-> Tolfenamic Acid 4 [periplasm] | several | - | - | -
TLF_A_M1tex: N-(2-Hydroxymethyl-3-Chlorophenyl)-Anthranilic Acid  diffusion extracellular to periplasm | N-(2-Hydroxymethyl-3-Chlorophenyl)-Anthranilic Acid [extracellular space] <-> N-(2-Hydroxymethyl-3-Chlorophenyl)-Anthranilic Acid [periplasm] | several | - | - | -
TLF_A_M1t2pp: Glucuronate transport in via proton symport N-(2-Hydroxymethyl-3-Chlorophenyl)-Anthranilic Acid, periplasmatic | proton [periplasm] + N-(2-Hydroxymethyl-3-Chlorophenyl)-Anthranilic Acid [periplasm] -> proton [cytosol] + N-(2-Hydroxymethyl-3-Chlorophenyl)-Anthranilic Acid [cytosol] | several | - | - | -
TLF_A_M2tex: N-(2-Hydroxymethyl-3-Chloro-4-Hydroxyphenyl)-Anthranilic Acid  diffusion extracellular to periplasm | N-(2-Hydroxymethyl-3-Chloro-4-Hydroxyphenyl)-Anthranilic Acid [extracellular space] <-> N-(2-Hydroxymethyl-3-Chloro-4-Hydroxyphenyl)-Anthranilic Acid [periplasm] | several | - | - | -
TLF_A_M2t2pp: Glucuronate transport in via proton symport N-(2-Hydroxymethyl-3-Chloro-4-Hydroxyphenyl)-Anthranilic Acid, periplasmatic | proton [periplasm] + N-(2-Hydroxymethyl-3-Chloro-4-Hydroxyphenyl)-Anthranilic Acid [periplasm] -> proton [cytosol] + N-(2-Hydroxymethyl-3-Chloro-4-Hydroxyphenyl)-Anthranilic Acid [cytosol] | several | - | - | -
TLF_A_M3tex: N-(2-Formyl-3-Chlorophenyl) Anthranilic Acid  diffusion extracellular to periplasm | N-(2-Formyl-3-Chlorophenyl) Anthranilic Acid [extracellular space] <-> N-(2-Formyl-3-Chlorophenyl) Anthranilic Acid [periplasm] | several | - | - | -
TLF_A_M3t2pp: Glucuronate transport in via proton symport N-(2-Formyl-3-Chlorophenyl) Anthranilic Acid, periplasmatic | proton [periplasm] + N-(2-Formyl-3-Chlorophenyl) Anthranilic Acid [periplasm] -> proton [cytosol] + N-(2-Formyl-3-Chlorophenyl) Anthranilic Acid [cytosol] | several | - | - | -
TLF_A_M4Atex: Tolfenamic Acid M4A diffusion extracellular to periplasm | Tolfenamic Acid M4A [extracellular space] <-> Tolfenamic Acid M4A [periplasm] | several | - | - | -
TLF_A_M4At2pp: Glucuronate transport in via proton symport Tolfenamic Acid M4A, periplasmatic | proton [periplasm] + Tolfenamic Acid M4A [periplasm] -> proton [cytosol] + Tolfenamic Acid M4A [cytosol] | several | - | - | -
TLF_A_M4tex: N-(2-Methyl-3- Chloro-4-Hydroxyphenyl)-Anthranilic Acid  diffusion extracellular to periplasm | N-(2-Methyl-3- Chloro-4-Hydroxyphenyl)-Anthranilic Acid [extracellular space] <-> N-(2-Methyl-3- Chloro-4-Hydroxyphenyl)-Anthranilic Acid [periplasm] | several | - | - | -
TLF_A_M4t2pp: Glucuronate transport in via proton symport N-(2-Methyl-3- Chloro-4-Hydroxyphenyl)-Anthranilic Acid, periplasmatic | proton [periplasm] + N-(2-Methyl-3- Chloro-4-Hydroxyphenyl)-Anthranilic Acid [periplasm] -> proton [cytosol] + N-(2-Methyl-3- Chloro-4-Hydroxyphenyl)-Anthranilic Acid [cytosol] | several | - | - | -
TLF_A_M5Atex: Tolfenamic Acid M5A diffusion extracellular to periplasm | Tolfenamic Acid M5A [extracellular space] <-> Tolfenamic Acid M5A [periplasm] | several | - | - | -
TLF_A_M5At2pp: Glucuronate transport in via proton symport Tolfenamic Acid M5A, periplasmatic | proton [periplasm] + Tolfenamic Acid M5A [periplasm] -> proton [cytosol] + Tolfenamic Acid M5A [cytosol] | several | - | - | -
TLF_A_M5Btex: Tolfenamic Acid M5B diffusion extracellular to periplasm | Tolfenamic Acid M5B [extracellular space] <-> Tolfenamic Acid M5B [periplasm] | several | - | - | -
TLF_A_M5Bt2pp: Glucuronate transport in via proton symport Tolfenamic Acid M5B, periplasmatic | proton [periplasm] + Tolfenamic Acid M5B [periplasm] -> proton [cytosol] + Tolfenamic Acid M5B [cytosol] | several | - | - | -
TLF_A_M5tex: N-(2-Methyl-3-Chloro-5-Hydroxyphenyl)-Anthranilic Acid  diffusion extracellular to periplasm | N-(2-Methyl-3-Chloro-5-Hydroxyphenyl)-Anthranilic Acid [extracellular space] <-> N-(2-Methyl-3-Chloro-5-Hydroxyphenyl)-Anthranilic Acid [periplasm] | several | - | - | -
TLF_A_M5t2pp: Glucuronate transport in via proton symport N-(2-Methyl-3-Chloro-5-Hydroxyphenyl)-Anthranilic Acid, periplasmatic | proton [periplasm] + N-(2-Methyl-3-Chloro-5-Hydroxyphenyl)-Anthranilic Acid [periplasm] -> proton [cytosol] + N-(2-Methyl-3-Chloro-5-Hydroxyphenyl)-Anthranilic Acid [cytosol] | several | - | - | -
TLF_A_M5tepp: beta-glucuronidase reaction product export N-(2-Methyl-3-Chloro-5-Hydroxyphenyl)-Anthranilic Acid, periplasmatic | N-(2-Methyl-3-Chloro-5-Hydroxyphenyl)-Anthranilic Acid [cytosol] -> N-(2-Methyl-3-Chloro-5-Hydroxyphenyl)-Anthranilic Acid [periplasm] | several | - | - | -
TLF_A_M6tex: N-(2-Carboxy-3-Chlorophenyl)-Anthranilic Acid  diffusion extracellular to periplasm | N-(2-Carboxy-3-Chlorophenyl)-Anthranilic Acid [extracellular space] <-> N-(2-Carboxy-3-Chlorophenyl)-Anthranilic Acid [periplasm] | several | - | - | -
TLF_A_M6t2pp: Glucuronate transport in via proton symport N-(2-Carboxy-3-Chlorophenyl)-Anthranilic Acid, periplasmatic | proton [periplasm] + N-(2-Carboxy-3-Chlorophenyl)-Anthranilic Acid [periplasm] -> proton [cytosol] + N-(2-Carboxy-3-Chlorophenyl)-Anthranilic Acid [cytosol] | several | - | - | -
TLF_A_M9tex: N-(2-Methyl-3-Chloro-4-Metoxyphenyl)-Anthranilic Acid  diffusion extracellular to periplasm | N-(2-Methyl-3-Chloro-4-Metoxyphenyl)-Anthranilic Acid [extracellular space] <-> N-(2-Methyl-3-Chloro-4-Metoxyphenyl)-Anthranilic Acid [periplasm] | several | - | - | -
TLF_A_M9t2pp: Glucuronate transport in via proton symport N-(2-Methyl-3-Chloro-4-Metoxyphenyl)-Anthranilic Acid, periplasmatic | proton [periplasm] + N-(2-Methyl-3-Chloro-4-Metoxyphenyl)-Anthranilic Acid [periplasm] -> proton [cytosol] + N-(2-Methyl-3-Chloro-4-Metoxyphenyl)-Anthranilic Acid [cytosol] | several | - | - | -
TLF_Atepp: beta-glucuronidase reaction product export Tolfenamic Acid, periplasmatic | Tolfenamic Acid [cytosol] -> Tolfenamic Acid [periplasm] | several | - | - | -
TLF_Atex: Tolfenamic Acid diffusion extracellular to periplasm | Tolfenamic Acid [extracellular space] <-> Tolfenamic Acid [periplasm] | several | - | - | -
TLMS_GLCtex: Telmisartan Glucuronide diffusion extracellular to periplasm | Telmisartan Glucuronide [extracellular space] <-> Telmisartan Glucuronide [periplasm] | several | - | - | -
TLMS_GLCt2pp: Glucuronate transport in via proton symport Telmisartan Glucuronide, periplasmatic | proton [periplasm] + Telmisartan Glucuronide [periplasm] -> proton [cytosol] + Telmisartan Glucuronide [cytosol] | several | - | - | -
TLMStepp: beta-glucuronidase reaction product export Telmisartan, periplasmatic | Telmisartan [cytosol] -> Telmisartan [periplasm] | several | - | - | -
TLMStex: Telmisartan diffusion extracellular to periplasm | Telmisartan [extracellular space] <-> Telmisartan [periplasm] | several | - | - | -
TMACMPtepp: beta-glucuronidase reaction product export thiomethyl-conjugate-acetaminophen, periplasmatic | thiomethyl-conjugate-acetaminophen [cytosol] -> thiomethyl-conjugate-acetaminophen [periplasm] | several | - | - | -
TMACMPtex: thiomethyl-conjugate-acetaminophen diffusion extracellular to periplasm | thiomethyl-conjugate-acetaminophen [extracellular space] <-> thiomethyl-conjugate-acetaminophen [periplasm] | several | - | - | -
TMAOtex: Trimethylamine N-oxide diffusion extracellular to periplasm | Trimethylamine N-oxide [extracellular space] <-> Trimethylamine N-oxide [periplasm] | several | - | - | -
TMAtex: trimethylamine diffusion extracellular to periplasm | trimethylamine [extracellular space] <-> trimethylamine [periplasm] | several | - | - | -
TOLCP_AC_GLCtex: Tolcapone N-Acetyl Amino Glucuronide diffusion extracellular to periplasm | Tolcapone N-Acetyl Amino Glucuronide [extracellular space] <-> Tolcapone N-Acetyl Amino Glucuronide [periplasm] | several | - | - | -
TOLCP_AC_GLCt2pp: Glucuronate transport in via proton symport Tolcapone N-Acetyl Amino Glucuronide, periplasmatic | proton [periplasm] + Tolcapone N-Acetyl Amino Glucuronide [periplasm] -> proton [cytosol] + Tolcapone N-Acetyl Amino Glucuronide [cytosol] | several | - | - | -
TOLCP_ACtepp: beta-glucuronidase reaction product export Tolcapone N-Acetyl Amino Metabolite, periplasmatic | Tolcapone N-Acetyl Amino Metabolite [cytosol] -> Tolcapone N-Acetyl Amino Metabolite [periplasm] | several | - | - | -
TOLCP_ACtex: Tolcapone N-Acetyl Amino Metabolite diffusion extracellular to periplasm | Tolcapone N-Acetyl Amino Metabolite [extracellular space] <-> Tolcapone N-Acetyl Amino Metabolite [periplasm] | several | - | - | -
TOLCP_AM_GLCtex: Tolcapone Amine Glucuronide diffusion extracellular to periplasm | Tolcapone Amine Glucuronide [extracellular space] <-> Tolcapone Amine Glucuronide [periplasm] | several | - | - | -
TOLCP_AM_GLCt2pp: Glucuronate transport in via proton symport Tolcapone Amine Glucuronide, periplasmatic | proton [periplasm] + Tolcapone Amine Glucuronide [periplasm] -> proton [cytosol] + Tolcapone Amine Glucuronide [cytosol] | several | - | - | -
TOLCP_AMtepp: beta-glucuronidase reaction product export Tolcapone Amine Derivative, periplasmatic | Tolcapone Amine Derivative [cytosol] -> Tolcapone Amine Derivative [periplasm] | several | - | - | -
TOLCP_AMtex: Tolcapone Amine Derivative diffusion extracellular to periplasm | Tolcapone Amine Derivative [extracellular space] <-> Tolcapone Amine Derivative [periplasm] | several | - | - | -
TOLCP_GLCtex: Tolcapone 3-Beta-D-Glucuronide diffusion extracellular to periplasm | Tolcapone 3-Beta-D-Glucuronide [extracellular space] <-> Tolcapone 3-Beta-D-Glucuronide [periplasm] | several | - | - | -
TOLCP_GLCt2pp: Glucuronate transport in via proton symport Tolcapone 3-Beta-D-Glucuronide, periplasmatic | proton [periplasm] + Tolcapone 3-Beta-D-Glucuronide [periplasm] -> proton [cytosol] + Tolcapone 3-Beta-D-Glucuronide [cytosol] | several | - | - | -
TOLCPtepp: beta-glucuronidase reaction product export Tolcapone?Ñ?è, periplasmatic | Tolcapone [cytosol] -> Tolcapone [periplasm] | several | - | - | -
TOLCPtex: Tolcapone?Ñ?è diffusion extracellular to periplasm | Tolcapone [extracellular space] <-> Tolcapone [periplasm] | several | - | - | -
TPNOHtepp: beta-glucuronidase reaction product export Tempol Hydroxylamine, periplasmatic | Tempol Hydroxylamine [cytosol] -> Tempol Hydroxylamine [periplasm] | several | - | - | -
TPNOHtex: Tempol Hydroxylamine diffusion extracellular to periplasm | Tempol Hydroxylamine [extracellular space] <-> Tempol Hydroxylamine [periplasm] | several | - | - | -
TPNO_1GLC_4Gtex: Tempol 1-O-Glucuronide And 4-O-Glucoside diffusion extracellular to periplasm | Tempol 1-O-Glucuronide And 4-O-Glucoside [extracellular space] <-> Tempol 1-O-Glucuronide And 4-O-Glucoside [periplasm] | several | - | - | -
TPNO_1GLC_4Gt2pp: Glucuronate transport in via proton symport Tempol 1-O-Glucuronide And 4-O-Glucoside, periplasmatic | proton [periplasm] + Tempol 1-O-Glucuronide And 4-O-Glucoside [periplasm] -> proton [cytosol] + Tempol 1-O-Glucuronide And 4-O-Glucoside [cytosol] | several | - | - | -
TPNO_4GLCtex: Tempol 4-O-Glucuronide diffusion extracellular to periplasm | Tempol 4-O-Glucuronide [extracellular space] <-> Tempol 4-O-Glucuronide [periplasm] | several | - | - | -
TPNO_4GLCt2pp: Glucuronate transport in via proton symport Tempol 4-O-Glucuronide, periplasmatic | proton [periplasm] + Tempol 4-O-Glucuronide [periplasm] -> proton [cytosol] + Tempol 4-O-Glucuronide [cytosol] | several | - | - | -
TPNO_4Gtepp: beta-glucuronidase reaction product export Tempol 4-O-Glucoside, periplasmatic | Tempol 4-O-Glucoside [cytosol] -> Tempol 4-O-Glucoside [periplasm] | several | - | - | -
TPNO_4Gtex: Tempol 4-O-Glucoside diffusion extracellular to periplasm | Tempol 4-O-Glucoside [extracellular space] <-> Tempol 4-O-Glucoside [periplasm] | several | - | - | -
TREtex: Trehalose diffusion extracellular to periplasm | Trehalose [extracellular space] <-> Trehalose [periplasm] | several | - | - | -
TREptspp: trehalose transport via PEP:Pyr PTS, periplasmatic | Phosphoenolpyruvate [cytosol] + Trehalose [periplasm] -> Pyruvate [cytosol] + alpha,alpha-Trehalose 6-phosphate [cytosol] | several | 2.7.1.69 | - | -
TRP_Ltex: L-tryptophan diffusion extracellular to periplasm | L-tryptophan [extracellular space] <-> L-tryptophan [periplasm] | several | - | - | -
TRPt2rpp: L-tryptophan reversible transport via proton symport, periplasmatic | proton [periplasm] + L-tryptophan [periplasm] <-> proton [cytosol] + L-tryptophan [cytosol] | several | - | - | -
TSACMGLUCtex: thiomethyl-sulphoxide-acetaminophen-glucuronide diffusion extracellular to periplasm | thiomethyl-sulphoxide-acetaminophen-glucuronide [extracellular space] <-> thiomethyl-sulphoxide-acetaminophen-glucuronide [periplasm] | several | - | - | -
TSACMGLUCt2pp: Glucuronate transport in via proton symport thiomethyl-sulphoxide-acetaminophen-glucuronide, periplasmatic | proton [periplasm] + thiomethyl-sulphoxide-acetaminophen-glucuronide [periplasm] -> proton [cytosol] + thiomethyl-sulphoxide-acetaminophen-glucuronide [cytosol] | several | - | - | -
TSULtex: thiosulfate(2-) diffusion extracellular to periplasm | thiosulfate(2-) [extracellular space] <-> thiosulfate(2-) [periplasm] | several | - | - | -
TSULabcpp: thiosulfate transport via ABC system, periplasmatic | ATP [cytosol] + Water [cytosol] + thiosulfate(2-) [periplasm] -> ADP [cytosol] + proton [cytosol] + hydrogenphosphate [cytosol] + thiosulfate(2-) [cytosol] | several | 3.6.3.25 | - | -
TTDCAtex: tetradecanoate (n-C14:0) diffusion extracellular to periplasm | tetradecanoate (n-C14:0) [extracellular space] <-> tetradecanoate (n-C14:0) [periplasm] | several | - | - | -
TTDCAt2pp: Tetradecanoate transport via proton symport, periplasmatic | proton [periplasm] + tetradecanoate (n-C14:0) [periplasm] -> proton [cytosol] + tetradecanoate (n-C14:0) [cytosol] | several | - | - | -
TYR_Ltex: L-tyrosine diffusion extracellular to periplasm | L-tyrosine [extracellular space] <-> L-tyrosine [periplasm] | several | - | - | -
TYRt2rpp: L-tyrosine reversible transport via proton symport, periplasmatic | proton [periplasm] + L-tyrosine [periplasm] <-> proton [cytosol] + L-tyrosine [cytosol] | several | - | - | -
URAtex: uracil diffusion extracellular to periplasm | uracil [extracellular space] <-> uracil [periplasm] | several | - | - | -
URAt2pp: uracil transport in via proton symport, periplasmatic | proton [periplasm] + uracil [periplasm] -> proton [cytosol] + uracil [cytosol] | several | - | - | -
URItex: Uridine diffusion extracellular to periplasm | Uridine [extracellular space] <-> Uridine [periplasm] | several | - | - | -
URIt2rpp: Uridine Transport in via Proton Symport Reversible, periplasmatic | proton [periplasm] + Uridine [periplasm] <-> proton [cytosol] + Uridine [cytosol] | several | - | - | -
VAL_Ltex: L-valine diffusion extracellular to periplasm | L-valine [extracellular space] <-> L-valine [periplasm] | several | - | - | -
VALabcpp: L-valine transport via ABC system, periplasmatic | ATP [cytosol] + Water [cytosol] + L-valine [periplasm] -> ADP [cytosol] + proton [cytosol] + hydrogenphosphate [cytosol] + L-valine [cytosol] | several | - | - | -
VALt2rpp: L-valine reversible transport via proton symport, periplasmatic | proton [periplasm] + L-valine [periplasm] <-> proton [cytosol] + L-valine [cytosol] | several | - | - | -
XANtex: Xanthine diffusion extracellular to periplasm | Xanthine [extracellular space] <-> Xanthine [periplasm] | several | - | - | -
XANt2pp: xanthine transport in via proton symport, periplasmatic | proton [periplasm] + Xanthine [periplasm] -> proton [cytosol] + Xanthine [cytosol] | several | - | - | -
XTSNtex: xanthosine diffusion extracellular to periplasm | xanthosine [extracellular space] <-> xanthosine [periplasm] | several | - | - | -
XTSNt2rpp: Xanthosine transport via proton symport (periplasm), periplasmatic | proton [periplasm] + xanthosine [periplasm] <-> proton [cytosol] + xanthosine [cytosol] | several | - | - | -
XYL_Dtex: aldehydo-D-xylose diffusion extracellular to periplasm | aldehydo-D-xylose [extracellular space] <-> aldehydo-D-xylose [periplasm] | several | - | - | -
XYLabcpp: D-xylose transport via ABC system, periplasmatic | ATP [cytosol] + Water [cytosol] + aldehydo-D-xylose [periplasm] -> ADP [cytosol] + proton [cytosol] + hydrogenphosphate [cytosol] + aldehydo-D-xylose [cytosol] | several | - | - | -
XYLtpp: D-Xylose Reversible Transport, periplasmatic | aldehydo-D-xylose [periplasm] <-> aldehydo-D-xylose [cytosol] | several | - | - | -
ZN2tex: Zinc diffusion extracellular to periplasm | Zinc [extracellular space] <-> Zinc [periplasm] | several | - | - | -
ZNabcpp: zinc transport via ABC system, periplasmatic | ATP [cytosol] + Water [cytosol] + Zinc [periplasm] -> ADP [cytosol] + proton [cytosol] + hydrogenphosphate [cytosol] + Zinc [cytosol] | several | 3.6.3.5 | - | -